Pathway: Glycerophospholipid metabolism - Staphylococcus aureus subsp. aureus Mu50 (MRSA/VISA)
KEGG pathway sav00564
Organism: Staphylococcus aureus subsp. aureus Mu50 (MRSA/VISA) (Prokaryotes > Bacteria > Bacilli > Staphylococcus)
Projected from a reference pathway through KEGG orthologs, so not all of it need apply to this organism.
Class: Metabolism > Lipid metabolism

[Reactions]
- Phosphatidate => CDP-diacylglycerol. CTP + Phosphatidate <=> Diphosphate + CDP-diacylglycerol (R01799, EC 2.7.7.41). Catalysed by phosphatidate cytidylyltransferase: cdsA (SAV1261).
- 1,2-Diacyl-sn-glycerol => Phosphatidate. ATP + 1,2-Diacyl-sn-glycerol <=> ADP + Phosphatidate (R02240, EC 2.7.1.107). Catalysed by diacylglycerol kinase (ATP): SAV1898.
- Phosphatidylcholine => Choline phosphate + 1,2-Diacyl-sn-glycerol. Phosphatidylcholine + H2O <=> 1,2-Diacyl-sn-glycerol + Choline phosphate (R01312, EC 3.1.4.3). Catalysed by phospholipase C: truncated-hlb (SAV2003).
- sn-Glycero-3-phosphocholine => sn-Glycerol 3-phosphate + Choline. sn-Glycero-3-phosphocholine + H2O <=> Choline + sn-Glycerol 3-phosphate (R01030, EC 3.1.4.46). Catalysed by glycerophosphoryl diester phosphodiesterase: SAV0039, SAV0228, glpQ (SAV0959), SAV1121, SAV1721.
- sn-Glycerol 3-phosphate <=> Glycerone phosphate. sn-Glycerol 3-phosphate + NAD+ <=> Glycerone phosphate + NADH + H+ (R00842, EC 1.1.1.94). Catalysed by glycerol-3-phosphate dehydrogenase (NAD(P)+): gpsA (SAV1474).
- 1-Acyl-sn-glycerol 3-phosphate => Phosphatidate. Phosphatidate + CoA <=> 1-Acyl-sn-glycerol 3-phosphate + Acyl-CoA (R02241, EC 2.3.1.51). Catalysed by 1-acyl-sn-glycerol-3-phosphate acyltransferase: SAV1727.
- sn-Glycerol 1-phosphate => Heptaprenylglyceryl phosphate. sn-Glycerol 1-phosphate + all-trans-Heptaprenyl diphosphate <=> Heptaprenylglyceryl phosphate + Diphosphate (R12699, EC 2.5.1.-). Catalysed by heptaprenylglyceryl phosphate synthase: pcrB (SAV1906).
- Heptaprenylglycerol => Diacetylheptaprenylglycerol. Heptaprenylglycerol + 2 Acetyl-CoA <=> Diacetylheptaprenylglycerol + 2 CoA (R12701, EC 2.3.1.-). Catalysed by heptaprenylglycerol acetyltransferase: SAV0762.
- sn-Glycerol 3-phosphate <=> Glycerone phosphate. sn-Glycerol 3-phosphate + NADP+ <=> Glycerone phosphate + NADPH + H+ (R00844, EC 1.1.1.94). Catalysed by glycerol-3-phosphate dehydrogenase (NAD(P)+): gpsA.
- sn-Glycerol 3-phosphate <=> Glycerone phosphate. sn-Glycerol 3-phosphate + FAD <=> Glycerone phosphate + FADH2 (R00848, EC 1.1.5.3). Catalysed by glycerol-3-phosphate dehydrogenase: glpD (SAV1302).
- sn-Glycerol 3-phosphate => CDP-glycerol. CTP + sn-Glycerol 3-phosphate <=> Diphosphate + CDP-glycerol (R00856, EC 2.7.7.39). Catalysed by glycerol-3-phosphate cytidylyltransferase: tagD (SAV0641).
- sn-Glycerol 3-phosphate => 1-Acyl-sn-glycerol 3-phosphate. Acyl phosphate + sn-Glycerol 3-phosphate <=> 1-Acyl-sn-glycerol 3-phosphate + Orthophosphate (R12241, EC 2.3.1.275). Catalysed by acyl phosphate:glycerol-3-phosphate acyltransferase: SAV1353.
- Phosphatidylethanolamine => Ethanolamine phosphate + 1,2-Diacyl-sn-glycerol. Phosphatidylethanolamine + H2O <=> 1,2-Diacyl-sn-glycerol + Ethanolamine phosphate (R02052, EC 3.1.4.3). Catalysed by phospholipase C: truncated-hlb.
- sn-Glycero-3-phosphoethanolamine => Ethanolamine + sn-Glycerol 3-phosphate. sn-Glycero-3-phosphoethanolamine + H2O <=> Ethanolamine + sn-Glycerol 3-phosphate (R01470, EC 3.1.4.46). Catalysed by glycerophosphoryl diester phosphodiesterase: SAV0039, SAV0228, glpQ, SAV1121, SAV1721.
- CDP-diacylglycerol => Phosphatidylglycerophosphate. CDP-diacylglycerol + sn-Glycerol 3-phosphate <=> CMP + Phosphatidylglycerophosphate (R01801, EC 2.7.8.5). Catalysed by CDP-diacylglycerol---glycerol-3-phosphate 3-phosphatidyltransferase: pgsA (SAV1283).
- Phosphatidylglycerophosphate => Phosphatidylglycerol. Phosphatidylglycerophosphate + H2O <=> Phosphatidylglycerol + Orthophosphate (R02029, EC 3.1.3.27). Catalysed by phosphatidylglycerophosphatase: SAV1598.
- Phosphatidylglycerol => 1,2-Diacyl-sn-glycerol + 1,2-Diacyl-sn-glycerol. Phosphatidylglycerol + H2O <=> 1,2-Diacyl-sn-glycerol + sn-Glycerol 3-phosphate (R02027, EC 3.1.4.3). Catalysed by phospholipase C: truncated-hlb.
- Phosphatidylglycerol => Cardiolipin. 2 Phosphatidylglycerol <=> Cardiolipin + Glycerol (R07390, EC 2.7.8.-). Catalysed by cardiolipin synthase A/B: SAV1317, SAV2088.

[Other genes on the map]
- SAV1765: lysophospholipase homolog [K01048; EC 3.1.1.5]
